Sulfur metabolism in Pseudomonas aeruginosa
Subsystem of Pseudomonas_aeruginosa_M55212_SEED_model (liaochen1988/Source_code_for_Pseudomonas_Metabolomics_Paper), a genome-scale metabolic model of Pseudomonas aeruginosa. It holds 4 reactions and 6 genes.
The model file names no subsystems; reactions are grouped by the subsystem or pathway that their identifiers have in BiGG, VMH, KEGG or MetaCyc, so a group may be only a fragment of its pathway.

1. AMP sulfite acceptor oxidoreductase adenosine 5 phosphosulfate forming (rxn11934_c0), EC 1.8.99.2
   APS + FADH2 => FAD + AMP + 2 H+ + Sulfite  (cytosol_0)
   Genes: fig|287.6624.peg.5173 and fig|287.6624.peg.5174

2. thiosulfate:cyanide sulfurtranserase (rxn01416_c0), EC 2.8.1.1
   HCN + H2S2O3 <=> H+ + Sulfite + Thiocyanate  (cytosol_0)
   Genes: fig|287.6624.peg.634

3. hydrogen-sulfide:NADP+ oxidoreductase (rxn00623_c0), EC 1.8.1.2, 1.8.2.2
   3 H2O + 3 NADP + H2S <=> 3 NADPH + 3 H+ + Sulfite  (cytosol_0)
   Genes: (fig|287.6624.peg.4606 or fig|287.6624.peg.863) and unknown gene

4. adenosine 3 5 bisphosphate sulfite oxidized thioredoxin oxidoreductase 3 phosphoadenosine 5 phosphosulfate forming (rxn05239_c0), EC 1.8.4.8
   3-phosphoadenylylsulfate + trdrd => Adenosine 3-5-bisphosphate + H+ + Sulfite + trdox  (cytosol_0)
   Genes: fig|287.6624.peg.4516 and unknown gene